Amino Acid Metabolism in an organism or community that the file does not name
Subsystem of iYO844 (felipeg210303/GEMcompare), a genome-scale metabolic model of an organism or community that the file does not name. It holds 3 reactions and 3 genes.
The model file names no subsystems; reactions are grouped by the subsystem or pathway that their identifiers have in BiGG, VMH, KEGG or MetaCyc, so a group may be only a fragment of its pathway.

reaction | equation | compartment | EC | gene rule | PMID
L-alanine dehydrogenase | ala-L + h2o + nad => h + nadh + nh4 + pyr | cytoplasm | 1.4.1.1 | BG10468 | -
3-hydroxy-1-pyrroline-5-carboxylate dehydrogenase | 1p3h5c + 2 h2o + nad => 4hglu + h + nadh | cytoplasm | 1.5.1.12 | BG10622 | -
ornithine transacetylase | acorn + glu-L <=> acglu + orn-L | cytoplasm | 2.3.1.35 | BG10192 | -

Genes: BG10468, BG10622, BG10192